Path2Models BMID000000140941: Ascorbate and aldarate metabolism
Organism: Clostridium tetani (strain Massachusetts / E88)
3 reactions and 2 genes.
The model assigns no subsystems; reactions are grouped by the KEGG pathway of their KEGG reaction, so a group may be only a fragment of its pathway. Arrows are two-way because the pipeline did not curate directions.

1. 2,5-dioxopentanoate:NADP+ 5-oxidoreductase (MNXR5727_i), EC 1.2.1.-, 1.2.1.26, 1.2.1.3
   H2O + NADP(+) + 2,5-dioxopentanoate ⇌ 2 H(+) + 2-oxoglutarate + NADPH  (intracellular)
   Genes: CTC_RS12960

2. D-Glucuronolactone:NAD+ oxidoreductase (MNXR31570_i), EC 1.2.1.3
   3 H(+) + NADH(2-) + D-glucarate ⇌ D-glucurono-6,3-lactone + 2 H2O + NAD(+)  (intracellular)
   Genes: CTC_RS12960

3. UDP-glucose:NAD+ 6-oxidoreductase (MNXR24865_i), EC 1.1.1.22
   H2O + UDP-D-glucose(2-) + 2 NAD(+) ⇌ 3 H(+) + 2 NADH(2-) + UDP-alpha-D-glucuronate(3-)  (intracellular)
   Genes: MetaCyc_GJAM_2079_MONOMER